SRR9220598.asm1 (Gibbons-Lab/2021_microbiome_course_data): Reactions with no subsystem
Organism: an organism or community that the file does not name
56 reactions and 49 genes.

reaction | equation | compartment | EC | gene rule | PMID
AALDH: Aryl alcohol dehydrogenase | Nicotinamide adenine dinucleotide - reduced + Phenylacetaldehyde <=> Nicotinamide adenine dinucleotide + Phenylethyl alcohol | cytosol | - | k141_133_16 | -
ACOAD4: Acyl-CoA dehydrogenase (decanoyl-CoA) | Decanoyl-CoA (n-C10:0CoA) + Nicotinamide adenine dinucleotide => Trans-Dec-2-enoyl-CoA + H+ + Nicotinamide adenine dinucleotide - reduced | cytosol | 1.3.99.3 | k141_79_3 | -
ACOAD5: Acyl-CoA dehydrogenase (dodecanoyl-CoA) | Dodecanoyl-CoA (n-C12:0CoA) + Nicotinamide adenine dinucleotide => Trans-Dodec-2-enoyl-CoA + H+ + Nicotinamide adenine dinucleotide - reduced | cytosol | - | k141_79_3 | -
ACONTa_1: Aconitase I | Citrate <=> Cis-Aconitate + H2O | cytosol | - | k141_88_7 | -
ACONTb_1: Aconitase II | Cis-Aconitate + H2O <=> Isocitrate | cytosol | - | k141_88_7 | -
ADSELR: Phosphoadenylyl selenate reductase  thioredoxin | 3'-Phosphoadenylylselenate + Reduced thioredoxin => 2 H+ + Adenosine 3',5'-bisphosphate + Selenite + Oxidized thioredoxin | cytosol | - | k141_106_176 or k141_48_68 or k141_59_41 | -
AIRCra: Phosphoribosylaminoimidazole carboxylase | 5-amino-1-(5-phospho-D-ribosyl)imidazole + ATP + CO2 + H2O => 5-Carboxyamino-1-(5-phospho-D-ribosyl)imidazole + ADP + 2 H+ + Phosphate | cytosol | - | k141_59_18 | -
AIRCrb: Phosphoribosylaminoimidazole carboxymutase | 5-Carboxyamino-1-(5-phospho-D-ribosyl)imidazole => 5-amino-1-(5-phospho-D-ribosyl)imidazole-4-carboxylate | cytosol | - | k141_59_17 | -
ANSN: Anthranilate synthase (NH3) | Chorismate + Ammonia => Anthranilate + H2O + Pyruvate | cytosol | - | k141_32_163 and k141_78_116 | -
ACLSa_1: Pyruvate acetaldehydetransferase (decarboxylating) | 2 H+ + Pyruvate + Thiamine diphosphate => 2-(alpha-Hydroxyethyl)thiamine diphosphate + CO2 | cytosol | - | k141_161_24 and k141_88_44 and k141_91_4 | -
ACHBS2: 2-aceto-2-hydroxybutanoate synthase | 2-(alpha-Hydroxyethyl)thiamine diphosphate + 2-Oxobutanoate => (S)-2-Aceto-2-hydroxybutanoate + H+ + Thiamine diphosphate | cytosol | - | k141_161_24 and k141_88_44 and k141_91_4 | -
PDC | 2-(alpha-Hydroxyethyl)thiamine diphosphate <=> Acetaldehyde + Thiamine diphosphate | cytosol | - | - | -
Growth: Biomass reaction | 0.000223 10-Formyltetrahydrofolate + 0.513689 L-Alanine + 0.000223 S-Adenosyl-L-methionine + 0.295792 L-Arginine + 0.241055 L-Asparagine + 0.241055 L-Aspartate + 54.1248 ATP + 0.005205 Calcium + 0.005205 Chloride + 0.000576 Coenzyme A + 0.0001 Co2+ + 0.133508 CTP + 0.000709 Copper + 0.09158 L-Cysteine + 0.026166 DATP + 0.027017 DCTP + 0.027017 DGTP + 0.026166 DTTP + 0.000223 Flavin adenine dinucleotide oxidized + 0.006715 Fe2+ + 0.007808 Iron (Fe3+) + 0.26316 L-Glutamine + 0.26316 L-Glutamate + 0.612638 Glycine + 0.215096 GTP + 48.6015 H2O + 0.094738 L-Histidine + 0.290529 L-Isoleucine + 0.195193 Potassium + 0.450531 L-Leucine + 0.343161 L-Lysine + 0.153686 L-Methionine + 0.008675 Magnesium + 0.000223 5,10-Methylenetetrahydrofolate + 0.000691 Manganese + 0.0001 Menaquinol 8 + 0.001831 Nicotinamide adenine dinucleotide + 0.000447 Nicotinamide adenine dinucleotide phosphate + 0.185265 L-Phenylalanine + 0.221055 L-Proline + 0.000223 Pyridoxal 5'-phosphate + 0.000223 Riboflavin C17H20N4O6 + 0.215792 L-Serine + 0.004338 Sulfate + 0.000223 5,6,7,8-Tetrahydrofolate + 0.000223 Thiamine diphosphate + 0.253687 L-Threonine + 0.056843 L-Tryptophan + 0.137896 L-Tyrosine + 0.1 Undecaprenyl-diphospho-N-acetylmuramoyl-(N-acetylglucosamine)-L-ala-D-glu-meso-2,6-diaminopimeloyl-D-ala-D-ala + 0.144104 UTP + 0.423162 L-Valine + 0.000341 Zinc => 53.95 ADP + 53.95 H+ + 53.9457 Phosphate + 0.773903 Diphosphate | cytosol | - | - | -
ACLSb_1: Acetolactate synthase | 2-(alpha-Hydroxyethyl)thiamine diphosphate + Pyruvate => (S)-2-Acetolactate + H+ + Thiamine diphosphate | cytosol | - | k141_161_24 and k141_88_44 and k141_91_4 | -
ALAD_L2: L-alanine dehydrogenase | 2 H+ + Nicotinamide adenine dinucleotide - reduced + Ammonia + Pyruvate => L-Alanine + H2O + Nicotinamide adenine dinucleotide | cytosol | - | k141_45_147 | -
ASNN_1: L-asparaginase | L-Asparagine + H2O => L-Aspartate + H+ + Ammonia | cytosol | - | k141_57_8 | -
ASPO5_2: L-aspartate oxidase (deaminating; oxaloacetate) | L-Aspartate + H2O + O2 => Hydrogen peroxide + H+ + Ammonia + Oxaloacetate | cytosol | - | k141_106_168 | -
CATpp: Catalase  periplasm | 2 Hydrogen peroxide => 2 H2O + O2 | periplasm | - | k141_45_278 | -
CBMK4: Carbamate kinase | ATP + CO2 + Ammonia => ADP + Carbamoyl phosphate + H+ | cytosol | - | k141_59_19 | -
CTPS1_2: CTP synthase (NH3) | ATP + Ammonia + UTP => ADP + CTP + H+ + Phosphate | cytosol | - | k141_39_10 | -
CYNTAH_1: Cyanate aminohydrolase | Cyanate + 2 H+ + Bicarbonate => 2 CO2 + Ammonia | cytosol | - | k141_139_80 | -
DHMPTRx: Dihydromonapterin reductase | Dihydromonapterin + H+ + Nicotinamide adenine dinucleotide - reduced => Nicotinamide adenine dinucleotide + Tetrahydromonapterin | cytosol | - | k141_140_10 | -
DHPPDA_2: Diaminohydroxyphosphoribosylaminopyrimidine deaminase | 2 5 Diamino 6 hydroxy 4 5 phosphoribosylamino pyrimidine + H2O => 5-Amino-6-(5'-phosphoribosylamino)uracil + Ammonia | cytosol | - | k141_139_145 | -
FGFT | N2-Formyl-N1-(5-phospho-D-ribosyl)glycinamide + 2 H+ + 5,6,7,8-Tetrahydrofolate => N1-(5-Phospho-D-ribosyl)glycinamide + H2O + 5,10-Methenyltetrahydrofolate | cytosol | - | k141_106_93 or k141_159_57 | -
FLDR: Flavodoxin reductase (NADPH) | Flavodoxin (oxidized) - obsolete + H+ + Nicotinamide adenine dinucleotide phosphate - reduced => Flavodoxin (reduced) - obsolete + Nicotinamide adenine dinucleotide phosphate | cytosol | 1.19.1.1 | (k141_140_108 and k141_25_77) or (k141_25_77 and k141_39_133) | -
H2CO3D2: Carboxylic acid dissociation | H+ + Bicarbonate <=> Carbonic acid | cytosol | - | none (spontaneous) | -
HISTDa_1: Histidinol dehydrogenase | L-Histidinol + Nicotinamide adenine dinucleotide => 2 H+ + L-Histidinal + Nicotinamide adenine dinucleotide - reduced | cytosol | - | k141_159_419 | -
HISTDb_1: Histidinal dehydrogenase | H2O + L-Histidinal + Nicotinamide adenine dinucleotide => H+ + L-Histidine + Nicotinamide adenine dinucleotide - reduced | cytosol | - | k141_159_419 | -
HMBS_1: Hydroxymethylbilane synthase | H2O + 4 Porphobilinogen => 4 H+ + Hydroxymethylbilane + 4 Ammonia | cytosol | - | k141_48_48 | -
HPHACA: 2--hydroxyphenylacetate hydroxylase | 2-Hydroxyphenylacetate + H+ + Nicotinamide adenine dinucleotide - reduced + O2 => H2O + Homogentisate + Nicotinamide adenine dinucleotide | cytosol | - | - | -
MALLAC: Malolactic enzyme | H+ + L-Malate => CO2 + L-Lactate | cytosol | - | k141_133_15 | -
MECDPDH3_syn: 2C-methyl-D-erythritol 2,4 cyclodiphosphate dehydratase (FRDX) | 2-C-methyl-D-erythritol 2,4-cyclodiphosphate + 2 Reduced ferredoxin + H+ => 2 Oxidized ferredoxin + 1-hydroxy-2-methyl-2-(E)-butenyl 4-diphosphate + H2O | cytosol | - | k141_106_109 | -
NADHPO: NADH peroxidase | Hydrogen peroxide + H+ + Nicotinamide adenine dinucleotide - reduced => 2 H2O + Nicotinamide adenine dinucleotide | cytosol | 1.11.1.1 | k141_126_61 or (k141_140_40 and k141_140_41) | -
NOX: NADH oxidase | H+ + Nicotinamide adenine dinucleotide - reduced + O2 => Hydrogen peroxide + Nicotinamide adenine dinucleotide | cytosol | 1.6.3.1, 1.6.3.3 | k141_126_61 or k141_140_41 | -
PPTHpp: Phosphonate hydrogenase (periplasm) | H2O + Phosphonate => Hydrogen + Phosphate | periplasm | - | k141_139_115 | -
PREN: Prenyl transferase | Farnesyl diphosphate + 4 Isopentenyl diphosphate => All-trans-Heptaprenyl diphosphate + 4 Diphosphate | cytosol | - | k141_48_101 | -
THRD_L_1: L-threonine deaminase | L-Threonine => 2-Oxobutanoate + H+ + Ammonia | cytosol | - | k141_91_8 | -
TMDK2: Thymidine kinase GTPThymidine | GTP + Thymidine => DTMP + GDP + H+ | cytosol | - | k141_78_21 | -
TRPS3_1: Tryptophan synthase | C'-(3-Indolyl)-glycerol 3-phosphate => Glyceraldehyde 3-phosphate + Indole | cytosol | - | k141_78_112 and k141_78_113 | -
TRPS2_1: Tryptophan synthase | Indole + L-Serine <=> H2O + L-Tryptophan | cytosol | - | k141_78_112 and k141_78_113 | -
araphe3: Aromatic amino acid aminotransferase phenylalanine | Indolepyruvate + L-Phenylalanine <=> Phenylpyruvate + L-Tryptophan | cytosol | - | k141_140_35 | -
araphe1: Aromatic amino acid aminotransferase phenylalanine | 4-Methyl-2-oxopentanoate + L-Phenylalanine <=> L-Leucine + Phenylpyruvate | cytosol | - | k141_140_35 | -
aratry1: Aromatic amino acid aminotransferase tryptophan | 4-Methyl-2-oxopentanoate + L-Tryptophan <=> Indolepyruvate + L-Leucine | cytosol | - | k141_140_35 | -
aratry2: Aromatic amino acid aminotransferase tryptophan | (S)-3-Methyl-2-oxopentanoate + L-Tryptophan <=> L-Isoleucine + Indolepyruvate | cytosol | - | k141_140_35 | -
araphe2: Aromatic amino acid aminotransferase phenylalanine | (S)-3-Methyl-2-oxopentanoate + L-Phenylalanine <=> L-Isoleucine + Phenylpyruvate | cytosol | - | k141_140_35 | -
aratyr2: Aromatic amino acid aminotransferase tyrosine | (S)-3-Methyl-2-oxopentanoate + L-Tyrosine <=> 3-(4-Hydroxyphenyl)pyruvate + L-Isoleucine | cytosol | - | k141_140_35 | -
aratyr1: Aromatic amino acid aminotransferase tyrosine | 4-Methyl-2-oxopentanoate + L-Tyrosine <=> 3-(4-Hydroxyphenyl)pyruvate + L-Leucine | cytosol | - | k141_140_35 | -
aratyr3: Aromatic amino acid aminotransferase tyrosine | Phenylpyruvate + L-Tyrosine <=> 3-(4-Hydroxyphenyl)pyruvate + L-Phenylalanine | cytosol | - | k141_140_35 | -
aratyr4: Aromatic amino acid aminotransferase tyrosine | Indolepyruvate + L-Tyrosine <=> 3-(4-Hydroxyphenyl)pyruvate + L-Tryptophan | cytosol | - | k141_140_35 | -
ADSELR2: Phosphoadenylyl selenate reductase  glutaredoxin | 3'-Phosphoadenylylselenate + Glutaredoxin (reduced) => Glutaredoxin (oxidized) + 2 H+ + Adenosine 3',5'-bisphosphate + Selenite | cytosol | - | k141_82_147 | -
GRXR: Glutaredoxin reductase | Glutaredoxin (oxidized) + 2 Reduced glutathione => Glutaredoxin (reduced) + Oxidized glutathione | cytosol | 1.8.4.2 | k141_45_200 or k141_67_174 or k141_69_130 or k141_82_147 | -
GLNS_1: Glutamine synthetase | ATP + L-Glutamate + Ammonia => ADP + L-Glutamine + Phosphate | cytosol | - | k141_25_17 | -
GLUN_1: Glutaminase | L-Glutamine + H2O => L-Glutamate + H+ + Ammonia | cytosol | - | k141_45_33 | -
GLUTRS_2: Glutamyl tRNA synthetase | ATP + L-Glutamate + TRNA (Glu) => AMP + L-Glutamyl-tRNA(Glu) + Diphosphate | cytosol | - | k141_161_1 | -
GOR1: Glycine oxidoreductase (NADH) | Glyoxylate + 2 H+ + Nicotinamide adenine dinucleotide - reduced + Ammonia => Glycine + H2O + Nicotinamide adenine dinucleotide | cytosol | - | k141_45_147 | -
GOX: Glycine oxidase | Glycine + H2O + O2 => Glyoxylate + Hydrogen peroxide + H+ + Ammonia | cytosol | - | k141_95_18 | -

Genes: k141_133_16, k141_161_24, k141_88_44, k141_91_4, k141_79_3, k141_88_7, k141_106_176, k141_48_68, k141_59_41, k141_82_147, k141_59_18, k141_59_17, k141_45_147, k141_32_163, k141_78_116, k141_57_8, k141_106_168, k141_45_278, k141_59_19, k141_39_10, k141_139_80, k141_140_10, k141_139_145, k141_106_93, k141_159_57, k141_140_108, k141_25_77, k141_39_133, k141_25_17, k141_45_33, k141_161_1, k141_95_18, k141_45_200, k141_67_174, k141_69_130, k141_159_419, k141_48_48, k141_133_15, k141_106_109, k141_126_61, k141_140_40, k141_140_41, k141_139_115, k141_48_101, k141_91_8, k141_78_21, k141_78_112, k141_78_113, k141_140_35